Vitamins and Cofactor Biosynthesis in an organism or community that the file does not name
Subsystem of SRR9205575.asm1 (Gibbons-Lab/2021_microbiome_course_data), a genome-scale metabolic model of an organism or community that the file does not name. It holds 5 reactions and 3 genes.
The model file names no subsystems; reactions are grouped by the subsystem or pathway that their identifiers have in BiGG, VMH, KEGG or MetaCyc, so a group may be only a fragment of its pathway.

1. Hydroxymethylpyrimidine kinase (CTP)
   4-Amino-5-hydroxymethyl-2-methylpyrimidine + CTP => 4-Amino-2-methyl-5-phosphomethylpyrimidine + CDP + H+  (cytosol)
   Genes: k141_68_276
   MetaNetX MNXR143165

2. Hydroxymethylpyrimidine kinase (UTP)
   4-Amino-5-hydroxymethyl-2-methylpyrimidine + UTP => 4-Amino-2-methyl-5-phosphomethylpyrimidine + H+ + UDP  (cytosol)
   Genes: k141_68_276
   MetaNetX MNXR143166

3. Hydroxymethylpyrimidine kinase (GTP)
   4-Amino-5-hydroxymethyl-2-methylpyrimidine + GTP => 4-Amino-2-methyl-5-phosphomethylpyrimidine + GDP + H+  (cytosol)
   Genes: k141_68_276
   MetaNetX MNXR143167

4. 5,10-methylenetetrahydrofolate reductase (FADH2), EC 1.7.99.5
   FADH2 + H+ + 5,10-Methylenetetrahydrofolate => 5-Methyltetrahydrofolate + FAD  (cytosol)
   Genes: k141_24_334
   MetaNetX MNXR101753

5. Phosphopantothenate-cysteine ligase, EC 6.3.2.5
   D-4'-Phosphopantothenate + CTP + L-Cysteine => N-((R)-4-Phosphopantothenoyl)-L-cysteine + CDP + H+ + Phosphate  (cytosol)
   Genes: k141_43_83
   MetaNetX MNXR103118

Genes: k141_68_276, k141_24_334, k141_43_83